AGORA2 Escherichia coli P0302293 9: Urea cycle
Organism: Escherichia coli P0302293 9
7 reactions and 10 genes.

reaction | equation | compartment | EC | gene rule | PMID
N-acetylglutamate synthase | Acetyl-CoA + L-glutamate → N-acetyl-L-glutamate(2-) + CoA + H+ | cytosol | 2.3.1.1 | 1116078.3.2739_1.peg | -
Acetylornithine deacetylase, reversible | N(2)-acetyl-L-ornithine + H2O ⇌ Acetate + Ornithine | cytosol | 3.5.1.14, 3.5.1.16 | 1116078.3.1393_14.peg or 1116078.3.2577_14.peg or 1116078.3.3328_8.peg or 1116078.3.3766_10.peg | -
ornithine carbamoyltransferase | Carbamoyl phosphate + Ornithine ⇌ L-citrulline + H+ + phosphate | cytosol | 2.1.3.3 | 1116078.3.4587_21.peg | -
Ornithine Decarboxylase | H+ + Ornithine → CO2 + Putrescine | cytosol | 4.1.1.17 | ECP03022939_RS03410 or ECP03022939_RS15155 | -
Spermidine Synthase | S-Adenosylmethioninamine + Putrescine → 5-Methylthioadenosine + H+ + Spermidine | cytosol | 2.5.1.16 | ECP03022939_RS00580 | -
N-acetyl-g-glutamyl-phosphate reductase | 2-acetamido-5-oxopentanoate + NADP+ + phosphate ⇌ N-acetyl-L-gamma-glutamyl phosphate(3-) + H+ + NADPH | cytosol | 1.2.1.38 | 1116078.3.4286.peg | -
L-Glutamate 5-Semialdehyde Dehydratase (Spontaneous) | L-Glutamate 5-semialdehyde → 1-Pyrroline-5-carboxylate + H2O + H+ | cytosol | - | - | -